One subsystem of iMR539_curated (GabYvonDurocher/etcGEMs), a genome-scale metabolic model of an organism or community that the file does not name: 10 reactions and 8 genes.

- ATP + Shikimate ⇌ ADP + 3-phosphoshikimate in the cytosol. ATP:shikimate 3-phosphotransferase (EC 2.7.1.71), encoded by MMP0320.
- Phosphoenolpyruvate + 3-phosphoshikimate ⇌ H+ + Phosphate + 5-O--1-Carboxyvinyl-3-phosphoshikimate in the cytosol. Phosphoenolpyruvate:3-phosphoshikimate (EC 2.5.1.19), encoded by MMP1205.
- 5-O--1-Carboxyvinyl-3-phosphoshikimate → H+ + Phosphate + Chorismate in the cytosol. 5-O-(1-Carboxyvinyl)-3-phosphoshikimate phosphate-lyase (EC 4.2.3.5), encoded by MMP1333.
- Chorismate → Prephenate in the cytosol. Chorismate pyruvatemutase (EC 5.4.99.5), no gene assigned.
- NADP + Prephenate → CO2 + NADPH + p-hydroxyphenylpyruvate in the cytosol. Prephenate:NADP+ oxidoreductase(decarboxylating) (EC 1.3.1.13, 1.3.1.43), encoded by MMP1514.
- NAD + Prephenate → CO2 + NADH + p-hydroxyphenylpyruvate in the cytosol. Prephenate:NAD+ oxidoreductase(decarboxylating) (EC 1.3.1.12, 1.3.1.43, 1.3.1.52), encoded by MMP1514.
- NADP + Shikimate ⇌ H+ + NADPH + 3-Dehydroshikimate in the cytosol. Shikimate:NADP+ 5-oxidoreductase (EC 1.1.1.25, 1.1.1.282), encoded by MMP0936.
- H2O + Phosphoenolpyruvate + D-Erythrose4-phosphate → H+ + DAHP + Phosphate in the cytosol. Phosphoenolpyruvate:D-erythrose-4-phosphate (EC 2.5.1.54, 4.1.2.15), encoded by MMP1528.
- DAHP → H+ + 5-Dehydroquinate + Phosphate in the cytosol. 2-Dehydro-3-deoxy-D-arabino-heptonate 7-phosphate phosphate-lyase (EC 4.2.3.4, 4.6.1.3), encoded by MMP0006.
- 5-Dehydroquinate → H2O + 3-Dehydroshikimate in the cytosol. 3-Dehydroquinate hydro-lyase (EC 4.2.1.10), encoded by MMP1394.

Subsystem: Chorismate Synthesis